One subsystem of AGORA 1.03 Eubacterium biforme DSM 3989, a genome-scale metabolic model of Eubacterium biforme DSM 3989: 7 reactions and 3 genes.

1. Acetyl-CoA:acetoacetyl-CoA transferase, reversible
   Acetoacetyl-CoA + acetate ⇌ acetoacetate + Acetyl-CoA  (cytosol)
   Genes: 518637.5.peg.1244

2. acyl-CoA dehydrogenase (butanoyl-CoA)
   crotonoyl-CoA(4-) + H+ + NADH → Butanoyl-CoA + NAD+  (cytosol)
   Genes: 518637.5.peg.1238

3. Butyryl-CoA:acetate CoA-transferase
   acetate + Butanoyl-CoA → Acetyl-CoA + butyrate  (cytosol)

4. Conversion of crotonoyl-CoA to butyryl-CoA by Bcd-Etf complex
   crotonoyl-CoA(4-) + Oxidized ferredoxin + 2 H+ + 2 NADH ⇌ Butanoyl-CoA + Reduced ferredoxin + 2 NAD+  (cytosol)

5. Ferredoxin:NAD oxidoreductase, generating a proton motive force
   Reduced ferredoxin [cytosol] + NAD+ [cytosol] ⇌ Oxidized ferredoxin [cytosol] + H+ [extracellular space] + NADH [cytosol]

6. acetoacetyl-CoA reductase reversible
   Acetoacetyl-CoA + H+ + NADPH → (S)-3-hydroxybutanoyl-CoA(4-) + NADP+  (cytosol)
   Genes: 518637.5.peg.1241

7. (S)-3-Hydroxybutanoyl-coa[c] 3-epimerase
   (S)-3-hydroxybutanoyl-CoA(4-) ⇌ (R)-3-hydroxybutanoyl-CoA(4-)  (cytosol)

Subsystem: Butanoate metabolism